KBase model GCF_001314945.1: Vitamin B6 metabolism
Organism: Apilactobacillus kunkeei
3 reactions and 2 genes.
The model file names no subsystems; reactions are grouped by the subsystem or pathway that their identifiers have in BiGG, VMH, KEGG or MetaCyc, so a group may be only a fragment of its pathway.

reaction | equation | compartment | EC | gene rule | PMID
D-erythrose 4-phosphate:NAD+ oxidoreductase | H2O + NAD + D-Erythrose4-phosphate → NADH + 2 H+ + 4-Phosphoerythronate | cytosol | 1.2.1.72 | APS55_RS00755 | -
O-Phospho-4-hydroxy-L-threonine phospho-lyase (adding water) | H2O + 4-(Phosphonooxy)-threonine → Phosphate + 4-Hydroxy-L-threonine | cytosol | 4.2.3.1 | APS55_RS03340 | -
Pyridoxal 5-phosphate synthase | L-Glutamine + Glyceraldehyde3-phosphate + D-Ribulose5-phosphate → 3 H2O + Phosphate + Pyridoxal phosphate + L-Glutamate + H+ | cytosol | - | - | -

Genes: APS55_RS00755, APS55_RS03340